Drug metabolism - other enzymes in Ruminococcus sp. CAG:488 (metagenomic species pangenome msp_0498)
Subsystem of Gut microbiome atlas model msp_0498, a genome-scale metabolic model of Ruminococcus sp. CAG:488 (metagenomic species pangenome msp_0498). It holds 10 reactions.
The model file names no subsystems; reactions are grouped by the subsystem or pathway that their identifiers have in BiGG, VMH, KEGG or MetaCyc, so a group may be only a fragment of its pathway.

1. 5'-deoxy-5-fluorocytidine aminohydrolase, EC 3.5.4.5
   NH3 + Doxifluridine => H2O + H+ + 5'-Deoxy-5-fluorocytidine  (cytosol)

2. alpha-fluoro-beta-ureidopropionic acid amidohydrolase, EC 3.5.1.6
   H2O + 2 H+ + 2-Fluoro-3-ureidopropionic acid => CO2 + NH3 + alpha-Fluoro-beta-alanine  (cytosol)

3. 5-fluorouridine monophosphate:diphosphate, EC 2.4.2.10
   PRPP + 5-FU => PPi + 5-Fluorouridine monophosphate  (cytosol)

4. ATP:5-fluorouridine 5'-phosphotransferase, EC 2.7.1.48
   ATP + 5-Fluorouridine <=> ADP + 5-Fluorouridine monophosphate  (cytosol)

5. 6-thioinosine 5'-monophosphate:diphosphate, EC 2.4.2.8
   PRPP + Mercaptopurine <=> PPi + 6-Thioinosine 5'-monophosphate  (cytosol)

6. 6-thioinosine 5'-monophosphate:NAD+ oxidoreductase, EC 1.1.1.205
   H2O + NAD + 6-Thioinosine 5'-monophosphate <=> NADH + H+ + 6-Thioxanthine 5'-monophosphate  (cytosol)

7. 6-methylthiopurine 5'-monophosphate ribonucleotide:diphosphate, EC 2.4.2.8
   PRPP + 6-Methylmercaptopurine => PPi + 6-Methylthioinosine-5'-monophosphate  (cytosol)

8. 6-thioguanosine monophosphate:diphosphate, EC 2.4.2.8
   PRPP + Thioguanine <=> PPi + 6-Thioguanosine monophosphate  (cytosol)

9. 6-thioxanthine 5'-monophosphate:L-glutamine amido-ligase, EC 6.3.5.2
   PPi + AMP + L-Glutamate + H+ + 6-Thioguanosine monophosphate => H2O + ATP + L-Glutamine + 6-Thioxanthine 5'-monophosphate  (cytosol)

10. SN38 glucuronide glucuronosohydrolase, EC 3.2.1.31
   H2O + SN-38G => Glucuronate + SN-38  (cytosol)